Pathway: Two-component system - Streptomyces sp. CA-256286
KEGG pathway stcz02020
Organism: Streptomyces sp. CA-256286 (Prokaryotes > Bacteria > Actinomycetota > Streptomyces)
Derived from the reference map by orthology, which does not show that the pathway is active here.
Only part of this genome's gene assignments is listed here.
Class: Environmental Information Processing > Signal transduction

Interactions and regulation (reference wiring, genes placed by orthology):
Orthophosphate is linked to JHY03_38370 [senX3] (relation type not given).

Genes:
cydB (JHY03_34820): cytochrome bd ubiquinol oxidase subunit II [K00426; EC 7.1.1.7]
JHY03_28790: acetyl-CoA C-acetyltransferase [K00626; EC 2.3.1.9]
JHY03_07410: alkaline phosphatase [K01113; EC 3.1.3.1]
JHY03_15450: alkaline phosphatase [K01113; EC 3.1.3.1]
JHY03_23660: endoglucanase [K01179; EC 3.2.1.4]
JHY03_47010: endoglucanase [K01179; EC 3.2.1.4]
JHY03_50250: endoglucanase [K01179; EC 3.2.1.4]
JHY03_50310: Cellulase (glycosyl hydrolase family 5) [K01179; EC 3.2.1.4]
JHY03_58140: glycoside hydrolase family 5 protein [K01179; EC 3.2.1.4]
JHY03_46210: CobQ/CobB/MinD/ParA nucleotide binding domain-containing protein [K02282]
JHY03_34250: chromosomal replication initiator protein DnaA [K02313]
JHY03_52990: RNA polymerase sigma factor WhiG [K02405]
JHY03_46290: Flp family type IVb pilin [K02651]
uraH (JHY03_58520): 5-hydroxyisourate hydrolase [K07127; EC 3.5.2.17]
JHY03_38370: two-component sensor histidine kinase [K07768; EC 2.7.13.3]
JHY03_11730: tripartite tricarboxylate transporter TctB family protein [K07794]
JHY03_58730: ABC transporter ATP-binding protein [K09814; EC 7.6.2.-]
